Pathway: Nucleotide metabolism - Candidatus Nitrosotenuis sp. DW1
KEGG pathway niu01232
Organism: Candidatus Nitrosotenuis sp. DW1 (Prokaryotes > Archaea > Nitrososphaerota > Nitrosotenuis)
The steps and any description are KEGG's general ones. This genome's genes are matched to them by orthology.
Class: Pathway map

Pyrimidine ribonucleotide biosynthesis, UMP => UDP/UTP,CDP/CTP (module M00052, complete in this genome)
1) UMP <=> UDP. ATP + UMP <=> ADP + UDP (R00158, EC 2.7.4.22). Catalysed by uridylate kinase: pyrH (DSQ19_00470).
2) UDP <=> UTP. ATP + UDP <=> ADP + UTP (R00156, EC 2.7.4.6). Catalysed by nucleoside-diphosphate kinase: DSQ19_09000.
3) UTP => CTP. ATP + UTP + Ammonia <=> ADP + Orthophosphate + CTP (R00571, EC 6.3.4.2). Catalysed by CTP synthase: pyrG (DSQ19_05400). Alternatively: ATP + UTP + L-Glutamine + H2O <=> ADP + Orthophosphate + CTP + L-Glutamate (R00573, EC 6.3.4.2). Catalysed by CTP synthase: pyrG.
4) CTP <=> CDP. ATP + CDP <=> ADP + CTP (R00570, EC 2.7.4.6). Catalysed by nucleoside-diphosphate kinase: DSQ19_09000.

Adenine ribonucleotide biosynthesis, IMP => ADP,ATP (module M00049, complete in this genome)
1) IMP => N6-(1,2-Dicarboxyethyl)-AMP. GTP + IMP + L-Aspartate <=> GDP + Orthophosphate + N6-(1,2-Dicarboxyethyl)-AMP (R01135, EC 6.3.4.4). Catalysed by adenylosuccinate synthase: DSQ19_08000.
2) N6-(1,2-Dicarboxyethyl)-AMP => AMP. N6-(1,2-Dicarboxyethyl)-AMP <=> Fumarate + AMP (R01083, EC 4.3.2.2). Catalysed by adenylosuccinate lyase: purB (DSQ19_08175).
3) AMP <=> ADP. ATP + AMP <=> 2 ADP (R00127, EC 2.7.4.3). Catalysed by adenylate kinase: DSQ19_02110; adenylate kinase: DSQ19_01570.
4) ADP <=> ATP. ATP + NDP <=> ADP + Nucleoside triphosphate (R00331, EC 2.7.4.6). Catalysed by nucleoside-diphosphate kinase: DSQ19_09000.

Deoxyribonucleotide biosynthesis, ADP/GDP/CDP/UDP => dATP/dGTP/dCTP/dUTP (module M00053, partly present)
1) ADP => dADP. dADP + Thioredoxin disulfide + H2O <=> Thioredoxin + ADP (R02017, EC 1.17.4.1). Catalysed by ribonucleoside-diphosphate reductase alpha chain: DSQ19_00820.
2) dADP <=> dATP. ATP + dADP <=> ADP + dATP (R01137, EC 2.7.4.6). Catalysed by nucleoside-diphosphate kinase: DSQ19_09000.
3) New starting compound: GDP => dGDP. dGDP + Thioredoxin disulfide + H2O <=> GDP + Thioredoxin (R02019, EC 1.17.4.1). Catalysed by ribonucleoside-diphosphate reductase alpha chain: DSQ19_00820.
4) dGDP <=> dGTP. ATP + dGDP <=> ADP + dGTP (R01857, EC 2.7.4.6). Catalysed by nucleoside-diphosphate kinase: DSQ19_09000.
5) New starting compound: CDP => dCDP. dCDP + Thioredoxin disulfide + H2O <=> Thioredoxin + CDP (R02024, EC 1.17.4.1). Catalysed by ribonucleoside-diphosphate reductase alpha chain: DSQ19_00820.
6) dCDP <=> dCTP. ATP + dCDP <=> ADP + dCTP (R02326, EC 2.7.4.6). Catalysed by nucleoside-diphosphate kinase: DSQ19_09000.
7) New starting compound: UDP <=> dUDP. dUDP + Thioredoxin disulfide + H2O <=> Thioredoxin + UDP (R02018, EC 1.17.4.1). Catalysed by ribonucleoside-diphosphate reductase alpha chain: DSQ19_00820.
8) dUDP <=> dUTP. ATP + dUDP <=> ADP + dUTP (R02331, EC 2.7.4.6). Catalysed by nucleoside-diphosphate kinase: DSQ19_09000.

Guanine ribonucleotide biosynthesis, IMP => GDP,GTP (module M00050, partly present)
1) IMP => Xanthosine 5'-phosphate. IMP + NAD+ + H2O <=> Xanthosine 5'-phosphate + NADH + H+ (R01130, EC 1.1.1.205). Catalysed by IMP dehydrogenase: DSQ19_01365.
2) Xanthosine 5'-phosphate => GMP. ATP + Xanthosine 5'-phosphate + Ammonia <=> AMP + Diphosphate + GMP (R01230, EC 6.3.5.2). Catalysed by GMP synthase (glutamine-hydrolysing): DSQ19_01345. Alternatively: ATP + Xanthosine 5'-phosphate + L-Glutamine + H2O <=> AMP + Diphosphate + GMP + L-Glutamate (R01231, EC 6.3.5.2). Catalysed by GMP synthase (glutamine-hydrolysing): DSQ19_01345.
3) GMP <=> GDP. Reaction R00332. No gene is listed for this step.
4) GDP <=> GTP. ATP + GDP <=> ADP + GTP (R00330, EC 2.7.4.6). Catalysed by nucleoside-diphosphate kinase: DSQ19_09000.

Further reactions
- dTMP => dTDP. ATP + dTMP <=> ADP + dTDP (R02094, EC 2.7.4.9). Catalysed by dTMP kinase: tmk (DSQ19_00460).
- dTDP <=> dTTP. ATP + dTDP <=> ADP + dTTP (R02093, EC 2.7.4.6). Catalysed by nucleoside-diphosphate kinase: DSQ19_09000.
- Adenine <=> AMP. AMP + Diphosphate <=> Adenine + 5-Phospho-alpha-D-ribose 1-diphosphate (R00190, EC 2.4.2.7). Catalysed by adenine phosphoribosyltransferase: DSQ19_07900.
- AMP => Adenine. AMP + Orthophosphate <=> Adenine + D-Ribose 1,5-bisphosphate (R10836, EC 2.4.2.57). Catalysed by AMP phosphorylase: DSQ19_01120.
- Adenine => Hypoxanthine. Adenine + H2O <=> Hypoxanthine + Ammonia (R01244, EC 3.5.4.2). Catalysed by adenine deaminase: DSQ19_01315.
- UMP => Uracil. UMP + Orthophosphate <=> Uracil + D-Ribose 1,5-bisphosphate (R10838, EC 2.4.2.57). Catalysed by AMP phosphorylase: DSQ19_01120.
- CMP <=> CDP. ATP + CMP <=> ADP + CDP (R00512, EC 2.7.4.25). Catalysed by CMP/dCMP kinase: DSQ19_02120.
- CMP => Cytosine. CMP + Orthophosphate <=> Cytosine + D-Ribose 1,5-bisphosphate (R10837, EC 2.4.2.57). Catalysed by AMP phosphorylase: DSQ19_01120.
- dCMP => dUMP. dCMP + H2O <=> dUMP + Ammonia (R01663, EC 3.5.4.12). Catalysed by dCMP deaminase: DSQ19_05565.
- dUMP => dUDP. ATP + dUMP <=> ADP + dUDP (R02098, EC 2.7.4.9). Catalysed by dTMP kinase: tmk.
- dCMP <=> dCDP. ATP + dCMP <=> ADP + dCDP (R01665, EC 2.7.4.25). Catalysed by CMP/dCMP kinase: DSQ19_02120.
- ATP => dATP. ATP + Formate <=> dATP + CO2 + H2O (R11634, EC 1.1.98.6). Catalysed by ribonucleoside-triphosphate reductase (formate): DSQ19_00815.
- GTP => dGTP. GTP + Formate <=> dGTP + CO2 + H2O (R11633, EC 1.1.98.6). Catalysed by ribonucleoside-triphosphate reductase (formate): DSQ19_00815.
- UTP => dUTP. UTP + Formate <=> dUTP + CO2 + H2O (R11635, EC 1.1.98.6). Catalysed by ribonucleoside-triphosphate reductase (formate): DSQ19_00815.
- CTP => dCTP. CTP + Formate <=> dCTP + CO2 + H2O (R11636, EC 1.1.98.6). Catalysed by ribonucleoside-triphosphate reductase (formate): DSQ19_00815.
- XTP => Xanthosine 5'-phosphate. XTP + H2O <=> Xanthosine 5'-phosphate + Diphosphate (R02720, EC 3.6.1.66). Catalysed by XTP/dITP diphosphohydrolase: rdgB (DSQ19_01600).
- dIDP <=> dITP. ATP + dIDP <=> ADP + dITP (R03530, EC 2.7.4.6). Catalysed by nucleoside-diphosphate kinase: DSQ19_09000.
- dITP => 2'-Deoxyinosine 5'-phosphate. dITP + H2O <=> 2'-Deoxyinosine 5'-phosphate + Diphosphate (R03531, EC 3.6.1.66). Catalysed by XTP/dITP diphosphohydrolase: rdgB.
- IDP <=> ITP. ATP + IDP <=> ADP + ITP (R00722, EC 2.7.4.6). Catalysed by nucleoside-diphosphate kinase: DSQ19_09000.
- dAMP <=> dADP. ATP + dAMP <=> ADP + dADP (R01547, EC 2.7.4.3). Catalysed by adenylate kinase: DSQ19_02110; adenylate kinase: DSQ19_01570.

Modules complete in this genome
- Adenine ribonucleotide biosynthesis, IMP => ADP,ATP (M00049)
- Pyrimidine ribonucleotide biosynthesis, UMP => UDP/UTP,CDP/CTP (M00052)
